A KEGG organism pathway
Organism: Cellvibrio sp. KY-GH-1 (Prokaryotes > Bacteria > other Gammaproteobacteria > Cellvibrio)
The steps and any description are KEGG's general ones. This genome's genes are matched to them by orthology.

Reactions
* Propenoyl-CoA <=> 3-Hydroxypropionyl-CoA. 3-Hydroxypropionyl-CoA <=> Propenoyl-CoA + H2O (R03045, EC 4.2.1.17). Catalysed by 3-hydroxyacyl-CoA dehydrogenase / enoyl-CoA hydratase / 3-hydroxybutyryl-CoA epimerase / enoyl-CoA isomerase: fadB (D0C16_02585).
* beta-Alanine => Pantothenate. ATP + (R)-Pantoate + beta-Alanine <=> AMP + Diphosphate + Pantothenate (R02473, EC 6.3.2.1). Catalysed by pantoate--beta-alanine ligase: D0C16_21420.
* L-Aspartate => beta-Alanine. L-Aspartate <=> beta-Alanine + CO2 (R00489, EC 4.1.1.11). Catalysed by aspartate 1-decarboxylase: D0C16_21425.

Name of this pathway: beta-Alanine metabolism - Cellvibrio sp. KY-GH-1
KEGG pathway ceg00410
Class: Metabolism > Metabolism of other amino acids
